# Cardiolipin Biosynthesis CL(a-13:0/i-15:0/i-15:0/18:2(9Z,11Z)) (SMP0046384, PW047290)

Organism: Homo sapiens
Category: Disease

## Description
Cardiolipin (CL) is an important component of the inner mitochondrial membrane where it constitutes about 20% of the total lipid composition. It is essential for the optimal function of numerous enzymes that are involved in mitochondrial energy metabolism. (Wikipedia) Cardiolipin biosynthesis occurs mainly in the mitochondria, but there also exists an alternative synthesis route for CDP-diacylglycerol that takes place in the endoplasmic reticulum. This second route may supplement this pathway. All membrane-localized enzymes are coloured dark green in the image. First, dihydroxyacetone phosphate (or glycerone phosphate) from glycolysis is used by the cytosolic enzyme glycerol-3-phosphate dehydrogenase [NAD(+)] to synthesize sn-glycerol 3-phosphate. Second, the mitochondrial outer membrane enzyme glycerol-3-phosphate acyltransferase esterifies an acyl-group to the sn-1 position of sn-glycerol 3-phosphate to form 1-acyl-sn-glycerol 3-phosphate (lysophosphatidic acid or LPA). Third, the enzyme 1-acyl-sn-glycerol-3-phosphate acyltransferase converts LPA into phosphatidic acid (PA or 1,2-diacyl-sn-glycerol 3-phosphate) by esterifying an acyl-group to the sn-2 position of the glycerol backbone. PA is then transferred to the inner mitochondrial membrane to continue cardiolipin synthesis. Fourth, magnesium-dependent phosphatidate cytidylyltransferase catalyzes the conversion of PA into CDP-diacylglycerol. Fifth, CDP-diacylglycerol--glycerol-3-phosphate 3-phosphatidyltransferase synthesizes phosphatidylglycerophosphate (PGP). Sixth, phosphatidylglycerophosphatase and protein-tyrosine phosphatase dephosphorylates PGP to form phosphatidylglycerol (PG). Last, cardiolipin synthase catalyzes the synthesis of cardiolipin by transferring a phosphatidyl group from a second CDP-diacylglycerol to PG. It requires a divalent metal cation cofactor. Newly synthesized cardiolipins undergo remodeling, a process carried out by the enzyme tafazzin. A mutated tafazzin gene disrupts this post-synthetic remodeling and causes Barth syndrome (BTHS), an X-linked human disease (PMID: 16973164). BTHS patients seem to lack acyl specificity and consequently, many potential cardiolipin species can exist (PMID: 16226238).

## Reactions and transport
1. NADH + Dihydroxyacetone phosphate + Hydrogen Ion => NAD + Glycerol 3-phosphate; enzyme: Glycerol-3-phosphate dehydrogenase [NAD(+)], cytoplasmic (GPD1)
2. Anteisotridecanoyl-CoA + Glycerol 3-phosphate => Coenzyme A + LPA(a-13:0/0:0); enzyme: Glycerol-3-phosphate acyltransferase 1, mitochondrial (GPAM)
3. Isopentadecanoyl-CoA + LPA(a-13:0/0:0) => Coenzyme A + PA(a-13:0/i-15:0); enzyme: 1-acyl-sn-glycerol-3-phosphate acyltransferase epsilon (AGPAT5)
4. Cytidine triphosphate + PA(a-13:0/i-15:0) => CDP-DG(a-13:0/i-15:0) + Pyrophosphate; enzyme: Phosphatidate cytidylyltransferase 2 (CDS2); EC 2.7.7.41
5. CDP-DG(a-13:0/i-15:0) + Glycerol 3-phosphate => Cytidine monophosphate + PGP(a-13:0/i-15:0); enzyme: CDP-diacylglycerol--glycerol-3-phosphate 3-phosphatidyltransferase, mitochondrial (PGS1); EC 2.7.8.5
6. Water + PGP(a-13:0/i-15:0) => PG(a-13:0/i-15:0) + Phosphate; enzyme: Phosphatidylglycerophosphatase and protein-tyrosine phosphatase 1 (PTPMT1)
7. CDP-DG(i-15:0/18:2(9Z,11Z)) + PG(a-13:0/i-15:0) => CL(a-13:0/i-15:0/i-15:0/18:2(9Z,11Z)) + Cytidine monophosphate; enzyme: Cardiolipin synthase (CRLS1)

## Linked pathways
Glycolysis via Dihydroxyacetone phosphate

## Proteins
Phosphatidate cytidylyltransferase 2 (CDS2, O95674); Cardiolipin synthase (CRLS1, Q9UJA2); CDP-diacylglycerol--glycerol-3-phosphate 3-phosphatidyltransferase, mitochondrial (PGS1, Q32NB8); Glycerol-3-phosphate acyltransferase 1, mitochondrial (GPAM, Q9HCL2); Glycerol-3-phosphate dehydrogenase [NAD(+)], cytoplasmic (GPD1, P21695); Phosphatidylglycerophosphatase and protein-tyrosine phosphatase 1 (PTPMT1, Q8WUK0); 1-acyl-sn-glycerol-3-phosphate acyltransferase epsilon (AGPAT5, Q9NUQ2)

## Metabolites
Anteisotridecanoyl-CoA; CDP-DG(a-13:0/i-15:0); CDP-DG(i-15:0/18:2(9Z,11Z)); CL(a-13:0/i-15:0/i-15:0/18:2(9Z,11Z)); Coenzyme A; Cytidine monophosphate; Cytidine triphosphate; Dihydroxyacetone phosphate; Glycerol 3-phosphate; Hydrogen Ion; Isopentadecanoyl-CoA; LPA(a-13:0/0:0); NAD; NADH; PA(a-13:0/i-15:0); PG(a-13:0/i-15:0); PGP(a-13:0/i-15:0); Phosphate; Pyrophosphate; Water

## References
PMID 16678169, PMID 21173190, PMID 22409430, PMID 18238778, PMID 16460752, PMID 24549054, PMID 7772607, PMID 14702039, PMID 17974005